A KEGG organism pathway
Organism: Aminobacter sp. Y103A (Prokaryotes > Bacteria > Alphaproteobacteria > Aminobacter)
The steps and any description are KEGG's general ones. This genome's genes are matched to them by orthology.

Reaction sequence 1:
1) Pimeloyl-[acyl-carrier protein] => 8-Amino-7-oxononanoate. Pimeloyl-[acyl-carrier protein] + L-Alanine <=> 8-Amino-7-oxononanoate + Acyl-carrier protein + CO2 (R10124, EC 2.3.1.47). Catalysed by 8-amino-7-oxononanoate synthase: Amn_10260, Amn_24750.
2) New starting compound: Pimeloyl-CoA => 8-Amino-7-oxononanoate. Pimeloyl-CoA + L-Alanine <=> 8-Amino-7-oxononanoate + CoA + CO2 (R03210, EC 2.3.1.47). Catalysed by 8-amino-7-oxononanoate synthase: Amn_10260, Amn_24750.
3) 8-Amino-7-oxononanoate => 7,8-Diaminononanoate. S-Adenosyl-L-methionine + 8-Amino-7-oxononanoate <=> S-Adenosyl-4-methylthio-2-oxobutanoate + 7,8-Diaminononanoate (R03231, EC 2.6.1.62). Catalysed by adenosylmethionine---8-amino-7-oxononanoate aminotransferase: Amn_10240, Amn_24730.
4) 7,8-Diaminononanoate => Dethiobiotin. ATP + 7,8-Diaminononanoate + CO2 <=> ADP + Orthophosphate + Dethiobiotin (R03182, EC 6.3.3.3). Catalysed by dethiobiotin synthetase: Amn_10250, Amn_24740.
5) Dethiobiotin => Biotin. Dethiobiotin + Sulfur donor + 2 S-Adenosyl-L-methionine + 2 e- + 2 H+ <=> Biotin + 2 L-Methionine + 2 5'-Deoxyadenosine (R01078, EC 2.8.1.6). Catalysed by biotin synthase: Amn_10270, Amn_24760.

Reaction sequence 2 (genes listed for only part of it):
1) Malonyl-[acyl-carrier protein] => Malonyl-[acp] methyl ester. Reaction R09543. No gene is listed for this step.
2) Malonyl-[acp] methyl ester => 3-Ketoglutaryl-[acp] methyl ester. Malonyl-[acp] methyl ester + Malonyl-[acyl-carrier protein] <=> 3-Ketoglutaryl-[acp] methyl ester + CO2 + Acyl-carrier protein (R10115, EC 2.3.1.179, 2.3.1.41). Catalysed by 3-oxoacyl-[acyl-carrier-protein] synthase I: Amn_07160, Amn_28340; 3-oxoacyl-[acyl-carrier-protein] synthase II: Amn_19400, Amn_33620, Amn_33630.
3) 3-Ketoglutaryl-[acp] methyl ester => 3-Hydroxyglutaryl-[acp] methyl ester. 3-Ketoglutaryl-[acp] methyl ester + NADPH + H+ <=> 3-Hydroxyglutaryl-[acp] methyl ester + NADP+ (R10116, EC 1.1.1.100). Catalysed by 3-oxoacyl-[acyl-carrier protein] reductase: Amn_19380, Amn_14030, Amn_25720, Amn_26950, Amn_28130, Amn_38030, Amn_pb01210.
4) 3-Hydroxyglutaryl-[acp] methyl ester => Enoylglutaryl-[acp] methyl ester. Reaction R10117. No gene is listed for this step.
5) Enoylglutaryl-[acp] methyl ester => Glutaryl-[acp] methyl ester. Enoylglutaryl-[acp] methyl ester + NADPH + H+ <=> Glutaryl-[acp] methyl ester + NADP+ (R10118, EC 1.3.1.10). Catalysed by enoyl-[acyl-carrier protein] reductase I: Amn_07150, Amn_15940.
6) Glutaryl-[acp] methyl ester => 3-Ketopimeloyl-[acp] methyl ester. Glutaryl-[acp] methyl ester + Malonyl-[acyl-carrier protein] <=> 3-Ketopimeloyl-[acp] methyl ester + CO2 + Acyl-carrier protein (R10119, EC 2.3.1.179, 2.3.1.41). Catalysed by 3-oxoacyl-[acyl-carrier-protein] synthase I: Amn_07160, Amn_28340; 3-oxoacyl-[acyl-carrier-protein] synthase II: Amn_19400, Amn_33620, Amn_33630.
7) 3-Ketopimeloyl-[acp] methyl ester => 3-Hydroxypimeloyl-[acp] methyl ester. 3-Ketopimeloyl-[acp] methyl ester + NADPH + H+ <=> 3-Hydroxypimeloyl-[acp] methyl ester + NADP+ (R10120, EC 1.1.1.100). Catalysed by 3-oxoacyl-[acyl-carrier protein] reductase: Amn_19380, Amn_14030, Amn_25720, Amn_26950, Amn_28130, Amn_38030, Amn_pb01210.
8) 3-Hydroxypimeloyl-[acp] methyl ester => Enoylpimeloyl-[acp] methyl ester. Reaction R10121. No gene is listed for this step.
9) Enoylpimeloyl-[acp] methyl ester => Pimeloyl-[acyl-carrier protein] methyl ester. Enoylpimeloyl-[acp] methyl ester + NADPH + H+ <=> Pimeloyl-[acyl-carrier protein] methyl ester + NADP+ (R10122, EC 1.3.1.10). Catalysed by enoyl-[acyl-carrier protein] reductase I: Amn_07150, Amn_15940.
10) Pimeloyl-[acyl-carrier protein] methyl ester => Pimeloyl-[acyl-carrier protein]. Reaction R09725. No gene is listed for this step.

Further reactions:
- 8-Amino-7-(carboxyamino)nonanoate => Dethiobiotin. 8-Amino-7-(carboxyamino)nonanoate + ATP <=> Dethiobiotin + ADP + Orthophosphate (R12934, EC 6.3.3.3). Catalysed by dethiobiotin synthetase: Amn_10250, Amn_24740.
- Biotin => Biotinyl-5'-AMP. ATP + Biotin <=> Diphosphate + Biotinyl-5'-AMP (R01074, EC 6.3.4.15). Catalysed by BirA family transcriptional regulator, biotin operon repressor / biotin---[acetyl-CoA-carboxylase] ligase: Amn_34890.
- Biotinyl-5'-AMP => Holo-[carboxylase]. Biotinyl-5'-AMP + Apo-[carboxylase] <=> AMP + Holo-[carboxylase] (R05145, EC 6.3.4.15). Catalysed by BirA family transcriptional regulator, biotin operon repressor / biotin---[acetyl-CoA-carboxylase] ligase: Amn_34890.
- Biotin sulfoxide => Biotin. Biotin sulfoxide + NADPH + H+ <=> Biotin + NADP+ + H2O (R10127, EC 1.-.-.-). Catalysed by biotin/methionine sulfoxide reductase: Amn_01670.

This pathway is Biotin metabolism - Aminobacter sp. Y103A.
KEGG pathway amis00780
Class: Metabolism > Metabolism of cofactors and vitamins

Biotin (vitamin H or vitamin B7) is the essential cofactor of biotin-dependent carboxylases, such as pyruvate carboxylase and acetyl-CoA carboxylase. Mammals cannot synthesize biotin, while in bacteria, fungi, and plants it is synthesized from pimelate thioester through different pathways. In E. coli and many organisms, pimelate thioester is derived from malonyl-ACP. The pathway starts with the methylation to malonyl-ACP methyl ester, followed by the fatty acid chain elongation cycle to form pimeloyl-ACP methyl ester, which is then demethylated to form pimeloyl-ACP. Pimeloyl-ACP is converted to biotin through the final four steps in the biotin bicyclic ring assembly, which are conserved among biotin-producing organisms. In B. subtilis, biotin is derived from pimeloyl-ACP formed by oxidative cleavage of long-chain acyl-ACPs. Some bacteria synthesize biotin from pimeloyl-CoA derived from pimelate. Biotin is covalently attached to biotin-dependent carboxylase by biotin protein ligase, also known as holocarboxylase synthase in mammals, to form an active holocarboxylase. After degradation of the biotinylated carboxylase into biocytin, it is further degraded by biotinidase to release free biotin, which is recycled in holocarboxylase synthesis. Biotin is catabolized by beta-oxidation of the valeric acid side chain or oxidation of sulfur in the heterocyclic ring.

Modules complete in this genome:
- Biotin biosynthesis, pimeloyl-ACP/CoA => biotin (M00123)
